Metabolic pathways - Gordonia mangrovi (part 2 of 9)
KEGG pathway gmg01100
Organism: Gordonia mangrovi (Prokaryotes > Bacteria > Actinomycetota > Gordonia)
Projected from a reference pathway through KEGG orthologs, so not all of it need apply to this organism.

Tetrahydrofolate biosynthesis, GTP => THF (module M00126, complete in this genome):
Step 8: 6-(Hydroxymethyl)-7,8-dihydropterin <=> 6-Hydroxymethyl-7,8-dihydropterin diphosphate. ATP + 6-(Hydroxymethyl)-7,8-dihydropterin <=> AMP + 6-Hydroxymethyl-7,8-dihydropterin diphosphate (R03503, EC 2.7.6.3). Catalysed by 2-amino-4-hydroxy-6-hydroxymethyldihydropteridine diphosphokinase: folK (NWF22_06530).
Step 9: From the product of step 7: 6-(Hydroxymethyl)-7,8-dihydropterin <=> Dihydropteroate. 6-(Hydroxymethyl)-7,8-dihydropterin + 4-Aminobenzoate <=> Dihydropteroate + H2O (R03066, EC 2.5.1.15). Catalysed by dihydropteroate synthase: folP (NWF22_06540).
Step 10: From the product of step 8: 6-Hydroxymethyl-7,8-dihydropterin diphosphate <=> Dihydropteroate. 6-Hydroxymethyl-7,8-dihydropterin diphosphate + 4-Aminobenzoate <=> Diphosphate + Dihydropteroate (R03067, EC 2.5.1.15). Catalysed by dihydropteroate synthase: folP.
Step 11: Dihydropteroate <=> Dihydrofolate. ATP + Dihydropteroate + L-Glutamate <=> ADP + Orthophosphate + Dihydrofolate (R02237, EC 6.3.2.12, 6.3.2.17). Catalysed by dihydrofolate synthase / folylpolyglutamate synthase: NWF22_20360.
Step 12: Dihydrofolate <=> Tetrahydrofolate. Tetrahydrofolate + NAD+ <=> Dihydrofolate + NADH + H+ (R00936, EC 1.5.1.3). Catalysed by dihydrofolate reductase: NWF22_20980. Alternatively: Tetrahydrofolate + NADP+ <=> Dihydrofolate + NADPH + H+ (R00939, EC 1.5.1.3). Catalysed by dihydrofolate reductase: NWF22_20980.

De novo purine biosynthesis, PRPP + glutamine => IMP (module M00048, complete in this genome):
Step 1: 5-Phospho-alpha-D-ribose 1-diphosphate + L-Glutamine <=> 5-Phosphoribosylamine. 5-Phosphoribosylamine + Diphosphate + L-Glutamate <=> L-Glutamine + 5-Phospho-alpha-D-ribose 1-diphosphate + H2O (R01072, EC 2.4.2.14). Catalysed by amidophosphoribosyltransferase: purF (NWF22_15905).
Step 2: 5-Phosphoribosylamine <=> 5'-Phosphoribosylglycinamide. ATP + 5-Phosphoribosylamine + Glycine <=> ADP + Orthophosphate + 5'-Phosphoribosylglycinamide (R04144, EC 6.3.4.13). Catalysed by phosphoribosylamine---glycine ligase: purD (NWF22_14195).
Step 3: 5'-Phosphoribosylglycinamide <=> 5'-Phosphoribosyl-N-formylglycinamide. 10-Formyltetrahydrofolate + 5'-Phosphoribosylglycinamide <=> Tetrahydrofolate + 5'-Phosphoribosyl-N-formylglycinamide (R04325, EC 2.1.2.2). Catalysed by phosphoribosylglycinamide formyltransferase 1: purN (NWF22_17665). Alternatively: Formate + ATP + 5'-Phosphoribosylglycinamide <=> ADP + Orthophosphate + 5'-Phosphoribosyl-N-formylglycinamide (R06974, EC 6.3.1.21). Catalysed by phosphoribosylglycinamide formyltransferase 2: purT (NWF22_06670).
Step 4: 5'-Phosphoribosyl-N-formylglycinamide <=> 2-(Formamido)-N1-(5'-phosphoribosyl)acetamidine. ATP + 5'-Phosphoribosyl-N-formylglycinamide + L-Glutamine + H2O <=> ADP + Orthophosphate + 2-(Formamido)-N1-(5'-phosphoribosyl)acetamidine + L-Glutamate (R04463, EC 6.3.5.3). Catalysed by phosphoribosylformylglycinamidine synthase subunit PurS: purS (NWF22_14290); phosphoribosylformylglycinamidine synthase subunit PurQ / glutaminase: purQ (NWF22_14295); phosphoribosylformylglycinamidine synthase subunit PurL: purL (NWF22_15870).
Step 5: 2-(Formamido)-N1-(5'-phosphoribosyl)acetamidine <=> Aminoimidazole ribotide. ATP + 2-(Formamido)-N1-(5'-phosphoribosyl)acetamidine <=> ADP + Orthophosphate + Aminoimidazole ribotide (R04208, EC 6.3.3.1). Catalysed by phosphoribosylformylglycinamidine cyclo-ligase: purM (NWF22_15910).
Step 6: Aminoimidazole ribotide <=> 5-Carboxyamino-1-(5-phospho-D-ribosyl)imidazole. ATP + Aminoimidazole ribotide + HCO3- <=> ADP + Orthophosphate + 5-Carboxyamino-1-(5-phospho-D-ribosyl)imidazole (R07404, EC 6.3.4.18). Catalysed by 5-(carboxyamino)imidazole ribonucleotide synthase: NWF22_19360.
Step 7: 5-Carboxyamino-1-(5-phospho-D-ribosyl)imidazole <=> 1-(5-Phospho-D-ribosyl)-5-amino-4-imidazolecarboxylate (R07405, EC 5.4.99.18). Catalysed by 5-(carboxyamino)imidazole ribonucleotide mutase: purE (NWF22_19365).
Step 8: 1-(5-Phospho-D-ribosyl)-5-amino-4-imidazolecarboxylate <=> 1-(5'-Phosphoribosyl)-5-amino-4-(N-succinocarboxamide)-imidazole. ATP + 1-(5-Phospho-D-ribosyl)-5-amino-4-imidazolecarboxylate + L-Aspartate <=> ADP + Orthophosphate + 1-(5'-Phosphoribosyl)-5-amino-4-(N-succinocarboxamide)-imidazole (R04591, EC 6.3.2.6). Catalysed by phosphoribosylaminoimidazole-succinocarboxamide synthase: NWF22_14265.
Step 9: 1-(5'-Phosphoribosyl)-5-amino-4-(N-succinocarboxamide)-imidazole <=> 1-(5'-Phosphoribosyl)-5-amino-4-imidazolecarboxamide. 1-(5'-Phosphoribosyl)-5-amino-4-(N-succinocarboxamide)-imidazole <=> Fumarate + 1-(5'-Phosphoribosyl)-5-amino-4-imidazolecarboxamide (R04559, EC 4.3.2.2). Catalysed by adenylosuccinate lyase: purB (NWF22_14250).
Step 10: 1-(5'-Phosphoribosyl)-5-amino-4-imidazolecarboxamide <=> 1-(5'-Phosphoribosyl)-5-formamido-4-imidazolecarboxamide. 10-Formyltetrahydrofolate + 1-(5'-Phosphoribosyl)-5-amino-4-imidazolecarboxamide <=> Tetrahydrofolate + 1-(5'-Phosphoribosyl)-5-formamido-4-imidazolecarboxamide (R04560, EC 2.1.2.3). Catalysed by phosphoribosylaminoimidazolecarboxamide formyltransferase / IMP cyclohydrolase: purH (NWF22_17670).
Step 11: 1-(5'-Phosphoribosyl)-5-formamido-4-imidazolecarboxamide <=> IMP. IMP + H2O <=> 1-(5'-Phosphoribosyl)-5-formamido-4-imidazolecarboxamide (R01127, EC 3.5.4.10). Catalysed by phosphoribosylaminoimidazolecarboxamide formyltransferase / IMP cyclohydrolase: purH.

Pentose phosphate pathway (Pentose phosphate cycle) (module M00004, complete in this genome):
Step 1: beta-D-Glucose 6-phosphate <=> D-Glucono-1,5-lactone 6-phosphate. beta-D-Glucose 6-phosphate + NADP+ <=> D-Glucono-1,5-lactone 6-phosphate + NADPH + H+ (R02736, EC 1.1.1.363, 1.1.1.49). Catalysed by glucose-6-phosphate 1-dehydrogenase: zwf (NWF22_21975). Alternatively: beta-D-Glucose 6-phosphate + NAD+ <=> D-Glucono-1,5-lactone 6-phosphate + NADH + H+ (R10907, EC 1.1.1.363). Catalysed by glucose-6-phosphate 1-dehydrogenase: zwf.
Step 2: D-Glucono-1,5-lactone 6-phosphate <=> 6-Phospho-D-gluconate. D-Glucono-1,5-lactone 6-phosphate + H2O <=> 6-Phospho-D-gluconate (R02035, EC 3.1.1.31). Catalysed by 6-phosphogluconolactonase: pgl (NWF22_21965).
Step 3: 6-Phospho-D-gluconate <=> D-Ribulose 5-phosphate. 6-Phospho-D-gluconate + NADP+ <=> D-Ribulose 5-phosphate + CO2 + NADPH + H+ (R01528, EC 1.1.1.44). Catalysed by 6-phosphogluconate dehydrogenase: gnd (NWF22_10045), gndA (NWF22_23375). Alternatively: 6-Phospho-D-gluconate + NAD+ <=> D-Ribulose 5-phosphate + CO2 + NADH + H+ (R10221, EC 1.1.1.343). Catalysed by 6-phosphogluconate dehydrogenase: gnd, gndA.
Step 4: D-Ribulose 5-phosphate <=> D-Xylulose 5-phosphate (R01529, EC 5.1.3.1). Catalysed by ribulose-phosphate 3-epimerase: rpe (NWF22_21885).
Step 5: From the product of step 3: D-Ribulose 5-phosphate <=> D-Ribose 5-phosphate. D-Ribose 5-phosphate <=> D-Ribulose 5-phosphate (R01056, EC 5.3.1.6). Catalysed by ribose 5-phosphate isomerase B: NWF22_20275.
Step 6: D-Ribose 5-phosphate + D-Xylulose 5-phosphate <=> Sedoheptulose 7-phosphate + D-Glyceraldehyde 3-phosphate. Sedoheptulose 7-phosphate + D-Glyceraldehyde 3-phosphate <=> D-Ribose 5-phosphate + D-Xylulose 5-phosphate (R01641, EC 2.2.1.1). Catalysed by transketolase: tkt (NWF22_21985).
Step 7: Sedoheptulose 7-phosphate + D-Glyceraldehyde 3-phosphate <=> D-Erythrose 4-phosphate + D-Fructose 6-phosphate (R08575, EC 2.2.1.2). Catalysed by transaldolase: tal (NWF22_21980).
Step 8: D-Erythrose 4-phosphate + D-Xylulose 5-phosphate <=> D-Fructose 6-phosphate + D-Glyceraldehyde 3-phosphate. D-Fructose 6-phosphate + D-Glyceraldehyde 3-phosphate <=> D-Erythrose 4-phosphate + D-Xylulose 5-phosphate (R01067, EC 2.2.1.1). Catalysed by transketolase: tkt.
Step 9: D-Fructose 6-phosphate <=> alpha-D-Glucose 6-phosphate. alpha-D-Glucose 6-phosphate <=> D-Fructose 6-phosphate (R13199, EC 5.3.1.9). Catalysed by glucose-6-phosphate isomerase: pgi (NWF22_17390).
Step 10: alpha-D-Glucose 6-phosphate <=> beta-D-Glucose 6-phosphate (R02739, EC 5.3.1.9). Catalysed by glucose-6-phosphate isomerase: pgi.

Valine/isoleucine biosynthesis, pyruvate => valine / 2-oxobutanoate => isoleucine (module M00019, complete in this genome):
Step 1: Pyruvate <=> (S)-2-Acetolactate. (S)-2-Acetolactate + CO2 <=> 2 Pyruvate (R00226, EC 2.2.1.6). Catalysed by acetolactate synthase I/II/III large subunit: NWF22_01185, NWF22_17355; acetolactate synthase I/III small subunit: ilvN (NWF22_01180).
Step 2: (S)-2-Acetolactate <=> 3-Hydroxy-3-methyl-2-oxobutanoic acid (R05071, EC 1.1.1.86). Catalysed by ketol-acid reductoisomerase: ilvC (NWF22_01175).
Step 3: 3-Hydroxy-3-methyl-2-oxobutanoic acid => (R)-2,3-Dihydroxy-3-methylbutanoate. (R)-2,3-Dihydroxy-3-methylbutanoate + NADP+ <=> 3-Hydroxy-3-methyl-2-oxobutanoic acid + NADPH + H+ (R04440, EC 1.1.1.86). Catalysed by ketol-acid reductoisomerase: ilvC.
Alternative to steps 2-3: (S)-2-Acetolactate => (R)-2,3-Dihydroxy-3-methylbutanoate. (R)-2,3-Dihydroxy-3-methylbutanoate + NADP+ <=> (S)-2-Acetolactate + NADPH + H+ (R04439, EC 1.1.1.86). Catalysed by ketol-acid reductoisomerase: ilvC.
Step 4: (R)-2,3-Dihydroxy-3-methylbutanoate <=> 3-Methyl-2-oxobutanoic acid. (R)-2,3-Dihydroxy-3-methylbutanoate <=> 3-Methyl-2-oxobutanoic acid + H2O (R04441, EC 4.2.1.9). Catalysed by dihydroxy-acid dehydratase: ilvD (NWF22_01195), ilvD (NWF22_23125).
Step 5: 3-Methyl-2-oxobutanoic acid <=> L-Valine. L-Valine + 2-Oxoglutarate <=> 3-Methyl-2-oxobutanoic acid + L-Glutamate (R01214, EC 2.6.1.42). Catalysed by branched-chain amino acid aminotransferase: NWF22_00395.
Step 6: New starting compound: 2-Oxobutanoate <=> (S)-2-Aceto-2-hydroxybutanoate. Pyruvate + 2-Oxobutanoate <=> (S)-2-Aceto-2-hydroxybutanoate + CO2 (R08648, EC 2.2.1.6). Catalysed by acetolactate synthase I/II/III large subunit: NWF22_01185, NWF22_17355; acetolactate synthase I/III small subunit: ilvN.
Step 7: (S)-2-Aceto-2-hydroxybutanoate <=> (R)-3-Hydroxy-3-methyl-2-oxopentanoate (R05069, EC 1.1.1.86). Catalysed by ketol-acid reductoisomerase: ilvC.
Step 8: (R)-3-Hydroxy-3-methyl-2-oxopentanoate => (R)-2,3-Dihydroxy-3-methylpentanoate. (R)-2,3-Dihydroxy-3-methylpentanoate + NADP+ <=> (R)-3-Hydroxy-3-methyl-2-oxopentanoate + NADPH + H+ (R05068, EC 1.1.1.86). Catalysed by ketol-acid reductoisomerase: ilvC.
Step 9: (R)-2,3-Dihydroxy-3-methylpentanoate <=> (S)-3-Methyl-2-oxopentanoic acid. (R)-2,3-Dihydroxy-3-methylpentanoate <=> (S)-3-Methyl-2-oxopentanoic acid + H2O (R05070, EC 4.2.1.9). Catalysed by dihydroxy-acid dehydratase: ilvD.
Step 10: (S)-3-Methyl-2-oxopentanoic acid <=> L-Isoleucine. L-Isoleucine + 2-Oxoglutarate <=> (S)-3-Methyl-2-oxopentanoic acid + L-Glutamate (R02199, EC 2.6.1.42). Catalysed by branched-chain amino acid aminotransferase: NWF22_00395.

Glycolysis (Embden-Meyerhof pathway), glucose => pyruvate (module M00001, complete in this genome):
Step 1: alpha-D-Glucose <=> alpha-D-Glucose 6-phosphate. ATP + alpha-D-Glucose <=> ADP + alpha-D-Glucose 6-phosphate (R01786, EC 2.7.1.2). Catalysed by glucokinase: NWF22_00245. Alternatively: Polyphosphate + alpha-D-Glucose <=> Polyphosphate + alpha-D-Glucose 6-phosphate (R02189, EC 2.7.1.63). Catalysed by polyphosphate glucokinase: NWF22_21290.
Step 2: alpha-D-Glucose 6-phosphate <=> D-Fructose 6-phosphate. Reaction R13199 (pgi), as in step 9 of module M00004.
Step 3: D-Fructose 6-phosphate <=> D-Fructose 1,6-bisphosphate. ATP + D-Fructose 6-phosphate <=> ADP + D-Fructose 1,6-bisphosphate (R00756, EC 2.7.1.11). Catalysed by 6-phosphofructokinase 2: NWF22_00040; ATP-dependent phosphofructokinase / diphosphate-dependent phosphofructokinase: NWF22_01220.
Step 4: D-Fructose 1,6-bisphosphate <=> Glycerone phosphate + D-Glyceraldehyde 3-phosphate (R01068, EC 4.1.2.13). Catalysed by fructose-bisphosphate aldolase, class II: fbaA (NWF22_06770); fructose-bisphosphate aldolase / 2-amino-3,7-dideoxy-D-threo-hept-6-ulosonate synthase: NWF22_16005.
Step 5: Glycerone phosphate <=> D-Glyceraldehyde 3-phosphate. D-Glyceraldehyde 3-phosphate <=> Glycerone phosphate (R01015, EC 5.3.1.1). Catalysed by triosephosphate isomerase (TIM): tpiA (NWF22_21945).
Step 6: D-Glyceraldehyde 3-phosphate <=> 3-Phospho-D-glyceroyl phosphate. D-Glyceraldehyde 3-phosphate + Orthophosphate + NAD+ <=> 3-Phospho-D-glyceroyl phosphate + NADH + H+ (R01061, EC 1.2.1.12). Catalysed by glyceraldehyde 3-phosphate dehydrogenase (phosphorylating): gap (NWF22_21935).
Step 7: 3-Phospho-D-glyceroyl phosphate <=> 3-Phospho-D-glycerate. ATP + 3-Phospho-D-glycerate <=> ADP + 3-Phospho-D-glyceroyl phosphate (R01512, EC 2.7.2.3). Catalysed by phosphoglycerate kinase: NWF22_21940.
Step 8: 3-Phospho-D-glycerate <=> 2-Phospho-D-glycerate. 2-Phospho-D-glycerate <=> 3-Phospho-D-glycerate (R01518, EC 5.4.2.11). Catalysed by 2,3-bisphosphoglycerate-dependent phosphoglycerate mutase: NWF22_05820.
Step 9: 2-Phospho-D-glycerate <=> Phosphoenolpyruvate. 2-Phospho-D-glycerate <=> Phosphoenolpyruvate + H2O (R00658, EC 4.2.1.11). Catalysed by enolase 1/2/3: eno (NWF22_18200).
Step 10: Phosphoenolpyruvate <=> Pyruvate. ATP + Pyruvate <=> ADP + Phosphoenolpyruvate (R00200, EC 2.7.1.40). Catalysed by pyruvate kinase: pyk (NWF22_24215).

Histidine biosynthesis, PRPP => histidine (module M00026, complete in this genome):
Step 1: 5-Phospho-alpha-D-ribose 1-diphosphate <=> 1-(5-Phospho-D-ribosyl)-ATP. 1-(5-Phospho-D-ribosyl)-ATP + Diphosphate <=> ATP + 5-Phospho-alpha-D-ribose 1-diphosphate (R01071, EC 2.4.2.17). Catalysed by ATP phosphoribosyltransferase: hisG (NWF22_22325).
Step 2: 1-(5-Phospho-D-ribosyl)-ATP <=> Phosphoribosyl-AMP. 1-(5-Phospho-D-ribosyl)-ATP + H2O <=> Phosphoribosyl-AMP + Diphosphate (R04035, EC 3.6.1.31). Catalysed by phosphoribosyl-ATP pyrophosphohydrolase: NWF22_22320.
Step 3: Phosphoribosyl-AMP <=> 5-(5-Phospho-D-ribosylaminoformimino)-1-(5-phosphoribosyl)-imidazole-4-carboxamide. Phosphoribosyl-AMP + H2O <=> 5-(5-Phospho-D-ribosylaminoformimino)-1-(5-phosphoribosyl)-imidazole-4-carboxamide (R04037, EC 3.5.4.19). Catalysed by phosphoribosyl-AMP cyclohydrolase: hisI (NWF22_24265).
Step 4: 5-(5-Phospho-D-ribosylaminoformimino)-1-(5-phosphoribosyl)-imidazole-4-carboxamide <=> N-(5'-Phospho-D-1'-ribulosylformimino)-5-amino-1-(5''-phospho-D-ribosyl)-4-imidazolecarboxamide (R04640, EC 5.3.1.16). Catalysed by phosphoribosyl isomerase A: priA (NWF22_24280).
Step 5: N-(5'-Phospho-D-1'-ribulosylformimino)-5-amino-1-(5''-phospho-D-ribosyl)-4-imidazolecarboxamide <=> D-erythro-1-(Imidazol-4-yl)glycerol 3-phosphate. N-(5'-Phospho-D-1'-ribulosylformimino)-5-amino-1-(5''-phospho-D-ribosyl)-4-imidazolecarboxamide + L-Glutamine <=> D-erythro-1-(Imidazol-4-yl)glycerol 3-phosphate + 1-(5'-Phosphoribosyl)-5-amino-4-imidazolecarboxamide + L-Glutamate (R04558, EC 4.3.2.10). Catalysed by imidazole glycerol-phosphate synthase subunit HisF: hisF (NWF22_24270); imidazole glycerol-phosphate synthase subunit HisH: hisH (NWF22_24290).
Step 6: D-erythro-1-(Imidazol-4-yl)glycerol 3-phosphate <=> 3-(Imidazol-4-yl)-2-oxopropyl phosphate. D-erythro-1-(Imidazol-4-yl)glycerol 3-phosphate <=> 3-(Imidazol-4-yl)-2-oxopropyl phosphate + H2O (R03457, EC 4.2.1.19). Catalysed by imidazoleglycerol-phosphate dehydratase: hisB (NWF22_24295).
Step 7: 3-(Imidazol-4-yl)-2-oxopropyl phosphate <=> L-Histidinol phosphate. L-Histidinol phosphate + 2-Oxoglutarate <=> 3-(Imidazol-4-yl)-2-oxopropyl phosphate + L-Glutamate (R03243, EC 2.6.1.9). Catalysed by histidinol-phosphate aminotransferase: cobC (NWF22_00520), hisC (NWF22_11255), NWF22_17370, NWF22_24300.
Step 8: L-Histidinol phosphate <=> L-Histidinol. L-Histidinol phosphate + H2O <=> L-Histidinol + Orthophosphate (R03013, EC 3.1.3.15). Catalysed by histidinol-phosphatase: hisN (NWF22_02140).
Step 9: L-Histidinol <=> L-Histidinal. L-Histidinol + NAD+ <=> L-Histidinal + NADH + H+ (R03012, EC 1.1.1.23). Catalysed by histidinol dehydrogenase: hisD (NWF22_24305).
Step 10: L-Histidinal <=> L-Histidine. L-Histidinal + H2O + NAD+ <=> L-Histidine + NADH + H+ (R01163, EC 1.1.1.23). Catalysed by histidinol dehydrogenase: hisD.

Lysine biosynthesis, succinyl-DAP pathway, aspartate => lysine (module M00016, complete in this genome):
Step 1: L-Aspartate <=> 4-Phospho-L-aspartate. ATP + L-Aspartate <=> ADP + 4-Phospho-L-aspartate (R00480, EC 2.7.2.4). Catalysed by aspartate kinase: NWF22_08415.
Step 2: 4-Phospho-L-aspartate <=> L-Aspartate 4-semialdehyde. L-Aspartate 4-semialdehyde + Orthophosphate + NADP+ <=> 4-Phospho-L-aspartate + NADPH + H+ (R02291, EC 1.2.1.11). Catalysed by aspartate-semialdehyde dehydrogenase: NWF22_08410.
Step 3: L-Aspartate 4-semialdehyde <=> (2S,4S)-4-Hydroxy-2,3,4,5-tetrahydrodipicolinate. L-Aspartate 4-semialdehyde + Pyruvate <=> (2S,4S)-4-Hydroxy-2,3,4,5-tetrahydrodipicolinate + H2O (R10147, EC 4.3.3.7). Catalysed by 4-hydroxy-tetrahydrodipicolinate synthase: dapA (NWF22_21025).
Step 4: (2S,4S)-4-Hydroxy-2,3,4,5-tetrahydrodipicolinate <=> 2,3,4,5-Tetrahydrodipicolinate. 2,3,4,5-Tetrahydrodipicolinate + NAD+ + H2O <=> (2S,4S)-4-Hydroxy-2,3,4,5-tetrahydrodipicolinate + NADH + H+ (R04198, EC 1.17.1.8). Catalysed by 4-hydroxy-tetrahydrodipicolinate reductase: NWF22_12210, dapB (NWF22_20915). Alternatively: 2,3,4,5-Tetrahydrodipicolinate + NADP+ + H2O <=> (2S,4S)-4-Hydroxy-2,3,4,5-tetrahydrodipicolinate + NADPH + H+ (R04199, EC 1.17.1.8). Catalysed by 4-hydroxy-tetrahydrodipicolinate reductase: NWF22_12210, dapB.
Step 5: 2,3,4,5-Tetrahydrodipicolinate <=> N-Succinyl-2-L-amino-6-oxoheptanedioate. Succinyl-CoA + 2,3,4,5-Tetrahydrodipicolinate + H2O <=> CoA + N-Succinyl-2-L-amino-6-oxoheptanedioate (R04365, EC 2.3.1.117). Catalysed by 2,3,4,5-tetrahydropyridine-2,6-dicarboxylate N-succinyltransferase: dapD (NWF22_01580).
Step 6: N-Succinyl-2-L-amino-6-oxoheptanedioate <=> N-Succinyl-LL-2,6-diaminoheptanedioate. N-Succinyl-LL-2,6-diaminoheptanedioate + 2-Oxoglutarate <=> N-Succinyl-2-L-amino-6-oxoheptanedioate + L-Glutamate (R04475, EC 2.6.1.17). Catalysed by acetylornithine/N-succinyldiaminopimelate aminotransferase: NWF22_23760; N-succinyldiaminopimelate aminotransferase: NWF22_16800.
Step 7: N-Succinyl-LL-2,6-diaminoheptanedioate <=> LL-2,6-Diaminoheptanedioate. N-Succinyl-LL-2,6-diaminoheptanedioate + H2O <=> Succinate + LL-2,6-Diaminoheptanedioate (R02734, EC 3.5.1.18). Catalysed by succinyl-diaminopimelate desuccinylase: dapE (NWF22_01565).
Step 8: LL-2,6-Diaminoheptanedioate <=> meso-2,6-Diaminoheptanedioate (R02735, EC 5.1.1.7). Catalysed by diaminopimelate epimerase: dapF (NWF22_21150).
Step 9: meso-2,6-Diaminoheptanedioate <=> L-Lysine. meso-2,6-Diaminoheptanedioate <=> L-Lysine + CO2 (R00451, EC 4.1.1.20). Catalysed by diaminopimelate decarboxylase: lysA (NWF22_19575).

Gluconeogenesis, oxaloacetate => fructose-6P (module M00003, complete in this genome):
Step 1: Oxaloacetate <=> Phosphoenolpyruvate. GTP + Oxaloacetate <=> GDP + Phosphoenolpyruvate + CO2 (R00431, EC 4.1.1.32). Catalysed by phosphoenolpyruvate carboxykinase (GTP): NWF22_12850. Alternatively: ITP + Oxaloacetate <=> IDP + Phosphoenolpyruvate + CO2 (R00726, EC 4.1.1.32). Catalysed by phosphoenolpyruvate carboxykinase (GTP): NWF22_12850.
Step 2: Phosphoenolpyruvate <=> 2-Phospho-D-glycerate. Reaction R00658 (eno), as in step 9 of module M00001.
Step 3: 2-Phospho-D-glycerate <=> 3-Phospho-D-glycerate. Reaction R01518 (NWF22_05820), as in step 8 of module M00001.
Step 4: 3-Phospho-D-glycerate <=> 3-Phospho-D-glyceroyl phosphate. Reaction R01512 (NWF22_21940), as in step 7 of module M00001.
Step 5: 3-Phospho-D-glyceroyl phosphate <=> D-Glyceraldehyde 3-phosphate. Reaction R01061 (gap), as in step 6 of module M00001.
Step 6: D-Glyceraldehyde 3-phosphate <=> Glycerone phosphate. Reaction R01015 (tpiA), as in step 5 of module M00001.
Step 7: Glycerone phosphate + D-Glyceraldehyde 3-phosphate <=> D-Fructose 1,6-bisphosphate. Reaction R01068 (fbaA, NWF22_16005), as in step 4 of module M00001.
Step 8: D-Fructose 1,6-bisphosphate <=> D-Fructose 6-phosphate. D-Fructose 1,6-bisphosphate + H2O <=> D-Fructose 6-phosphate + Orthophosphate (R00762, EC 3.1.3.11). Catalysed by fructose-1,6-bisphosphatase II: glpX (NWF22_18685).

Methionine biosynthesis, aspartate => homoserine => methionine (module M00017, complete in this genome):
Step 1: L-Aspartate <=> 4-Phospho-L-aspartate. Reaction R00480 (NWF22_08415), as in step 1 of module M00016.
Step 2: 4-Phospho-L-aspartate <=> L-Aspartate 4-semialdehyde. Reaction R02291 (NWF22_08410), as in step 2 of module M00016.
Step 3: L-Aspartate 4-semialdehyde <=> L-Homoserine. L-Homoserine + NAD+ <=> L-Aspartate 4-semialdehyde + NADH + H+ (R01773, EC 1.1.1.3). Catalysed by homoserine dehydrogenase: NWF22_19580. Alternatively: L-Homoserine + NADP+ <=> L-Aspartate 4-semialdehyde + NADPH + H+ (R01775, EC 1.1.1.3). Catalysed by homoserine dehydrogenase: NWF22_19580.
Step 4: L-Homoserine <=> O-Succinyl-L-homoserine. Succinyl-CoA + L-Homoserine <=> CoA + O-Succinyl-L-homoserine (R01777, EC 2.3.1.46). Catalysed by homoserine O-acetyltransferase/O-succinyltransferase: NWF22_18970.
Step 5: O-Succinyl-L-homoserine <=> L-Cystathionine. O-Succinyl-L-homoserine + L-Cysteine <=> L-Cystathionine + Succinate (R03260, EC 2.5.1.48). Catalysed by cystathionine gamma-synthase: NWF22_18465.
Step 6: From the product of step 3: L-Homoserine <=> O-Phospho-L-homoserine. ATP + L-Homoserine <=> ADP + O-Phospho-L-homoserine (R01771, EC 2.7.1.39). Catalysed by homoserine kinase: thrB (NWF22_19590).
Step 7: O-Phospho-L-homoserine <=> L-Cystathionine. Reaction R13363. No gene is listed for this step.
Step 8: L-Cystathionine <=> L-Homocysteine. L-Cystathionine + H2O <=> L-Homocysteine + Ammonia + Pyruvate (R01286, EC 4.4.1.13). Catalysed by cysteine-S-conjugate beta-lyase: NWF22_10440.
Step 9: L-Homocysteine <=> L-Methionine. 5-Methyltetrahydrofolate + L-Homocysteine <=> Tetrahydrofolate + L-Methionine (R00946, EC 2.1.1.13). Catalysed by 5-methyltetrahydrofolate--homocysteine methyltransferase: metH (NWF22_22265).

Heme biosynthesis, bacteria, glutamyl-tRNA => coproporphyrin III => heme (module M00926, complete in this genome):
Step 1: L-Glutamyl-tRNA(Glu) <=> (S)-4-Amino-5-oxopentanoate. L-Glutamyl-tRNA(Glu) + NADPH + H+ <=> (S)-4-Amino-5-oxopentanoate + tRNA(Glu) + NADP+ (R04109, EC 1.2.1.70). Catalysed by glutamyl-tRNA reductase: NWF22_05725.
Step 2: (S)-4-Amino-5-oxopentanoate <=> 5-Aminolevulinate. 5-Aminolevulinate <=> (S)-4-Amino-5-oxopentanoate (R02272, EC 5.4.3.8). Catalysed by glutamate-1-semialdehyde 2,1-aminomutase: hemL (NWF22_05625).
Step 3: 5-Aminolevulinate <=> Porphobilinogen. 2 5-Aminolevulinate <=> Porphobilinogen + 2 H2O (R00036, EC 4.2.1.24). Catalysed by porphobilinogen synthase: hemB (NWF22_05710).
Step 4: Porphobilinogen <=> Hydroxymethylbilane. 4 Porphobilinogen + H2O <=> Hydroxymethylbilane + 4 Ammonia (R00084, EC 2.5.1.61). Catalysed by hydroxymethylbilane synthase: hemC (NWF22_05720).
Step 5: Hydroxymethylbilane <=> Uroporphyrinogen III. Hydroxymethylbilane <=> Uroporphyrinogen III + H2O (R03165, EC 4.2.1.75). Catalysed by uroporphyrinogen-III synthase: NWF22_02345; uroporphyrinogen III methyltransferase / synthase: NWF22_05715.
Step 6: Uroporphyrinogen III <=> Coproporphyrinogen III. Uroporphyrinogen III <=> Coproporphyrinogen III + 4 CO2 (R03197, EC 4.1.1.37). Catalysed by uroporphyrinogen decarboxylase: hemE (NWF22_21380).
Step 7: Coproporphyrinogen III <=> Coproporphyrin III. Coproporphyrinogen III + 3 Oxygen <=> Coproporphyrin III + 3 Hydrogen peroxide (R04178, EC 1.3.3.15). Catalysed by protoporphyrinogen/coproporphyrinogen III oxidase: hemG (NWF22_21385).
Step 8: Coproporphyrin III <=> Fe-coproporphyrin III. Fe-coproporphyrin III + 2 H+ <=> Coproporphyrin III + Fe2+ (R11329, EC 4.99.1.9). Catalysed by protoporphyrin/coproporphyrin ferrochelatase: NWF22_22140.
Step 9: Fe-coproporphyrin III <=> Heme. Fe-coproporphyrin III + 2 Hydrogen peroxide <=> Heme + 2 CO2 + 4 H2O (R11522, EC 1.3.98.5). Catalysed by hydrogen peroxide-dependent heme synthase: NWF22_21390.

Deoxyribonucleotide biosynthesis, ADP/GDP/CDP/UDP => dATP/dGTP/dCTP/dUTP (module M00053, complete in this genome):
Step 1: ADP <=> dADP. dADP + Thioredoxin disulfide + H2O <=> Thioredoxin + ADP (R02017, EC 1.17.4.1). Catalysed by ribonucleoside-diphosphate reductase alpha chain: nrdE (NWF22_01435); ribonucleoside-diphosphate reductase beta chain: nrdF (NWF22_01425), NWF22_12750.
Step 2: dADP <=> dATP. ATP + dADP <=> ADP + dATP (R01137, EC 2.7.4.6). Catalysed by nucleoside-diphosphate kinase: ndk (NWF22_20375).
Step 3: New starting compound: GDP <=> dGDP. dGDP + Thioredoxin disulfide + H2O <=> GDP + Thioredoxin (R02019, EC 1.17.4.1). Catalysed by ribonucleoside-diphosphate reductase alpha chain: nrdE; ribonucleoside-diphosphate reductase beta chain: nrdF, NWF22_12750.
Step 4: dGDP <=> dGTP. ATP + dGDP <=> ADP + dGTP (R01857, EC 2.7.4.6). Catalysed by nucleoside-diphosphate kinase: ndk.
Step 5: New starting compound: CDP <=> dCDP. dCDP + Thioredoxin disulfide + H2O <=> Thioredoxin + CDP (R02024, EC 1.17.4.1). Catalysed by ribonucleoside-diphosphate reductase alpha chain: nrdE; ribonucleoside-diphosphate reductase beta chain: nrdF, NWF22_12750.
Step 6: dCDP <=> dCTP. ATP + dCDP <=> ADP + dCTP (R02326, EC 2.7.4.6). Catalysed by nucleoside-diphosphate kinase: ndk.
Step 7: New starting compound: UDP <=> dUDP. dUDP + Thioredoxin disulfide + H2O <=> Thioredoxin + UDP (R02018, EC 1.17.4.1). Catalysed by ribonucleoside-diphosphate reductase alpha chain: nrdE; ribonucleoside-diphosphate reductase beta chain: nrdF, NWF22_12750.
Step 8: dUDP <=> dUTP. ATP + dUDP <=> ADP + dUTP (R02331, EC 2.7.4.6). Catalysed by nucleoside-diphosphate kinase: ndk.

Siroheme biosynthesis, glutamyl-tRNA => siroheme (module M00846, complete in this genome):
Step 1: L-Glutamyl-tRNA(Glu) <=> (S)-4-Amino-5-oxopentanoate. Reaction R04109 (NWF22_05725), as in step 1 of module M00926.
Step 2: (S)-4-Amino-5-oxopentanoate <=> 5-Aminolevulinate. Reaction R02272 (hemL), as in step 2 of module M00926.
Step 3: 5-Aminolevulinate <=> Porphobilinogen. Reaction R00036 (hemB), as in step 3 of module M00926.
Step 4: Porphobilinogen <=> Hydroxymethylbilane. Reaction R00084 (hemC), as in step 4 of module M00926.
Step 5: Hydroxymethylbilane <=> Uroporphyrinogen III. Reaction R03165 (NWF22_02345, NWF22_05715), as in step 5 of module M00926.
Step 6: Uroporphyrinogen III <=> Precorrin 2. 2 S-Adenosyl-L-methionine + Uroporphyrinogen III <=> 2 S-Adenosyl-L-homocysteine + Precorrin 2 (R03194, EC 2.1.1.107). Catalysed by uroporphyrin-III C-methyltransferase / precorrin-2 dehydrogenase / sirohydrochlorin ferrochelatase: cobA (NWF22_20780); uroporphyrinogen III methyltransferase / synthase: NWF22_05715.
Step 7: Precorrin 2 <=> Sirohydrochlorin. Precorrin 2 + NAD+ <=> Sirohydrochlorin + NADH + H+ (R03947, EC 1.3.1.76). Catalysed by uroporphyrin-III C-methyltransferase / precorrin-2 dehydrogenase / sirohydrochlorin ferrochelatase: cobA.
Step 8: Sirohydrochlorin <=> Siroheme. Siroheme + 2 H+ <=> Fe2+ + Sirohydrochlorin (R02864, EC 4.99.1.4). Catalysed by uroporphyrin-III C-methyltransferase / precorrin-2 dehydrogenase / sirohydrochlorin ferrochelatase: cobA.

Shikimate pathway, phosphoenolpyruvate + erythrose-4P => chorismate (module M00022, complete in this genome):
Step 1: Phosphoenolpyruvate + D-Erythrose 4-phosphate <=> 2-Dehydro-3-deoxy-D-arabino-heptonate 7-phosphate. Phosphoenolpyruvate + D-Erythrose 4-phosphate + H2O <=> 2-Dehydro-3-deoxy-D-arabino-heptonate 7-phosphate + Orthophosphate (R01826, EC 2.5.1.54). Catalysed by 3-deoxy-7-phosphoheptulonate synthase: NWF22_00225, NWF22_18585.
Step 2: 2-Dehydro-3-deoxy-D-arabino-heptonate 7-phosphate <=> 3-Dehydroquinate. 2-Dehydro-3-deoxy-D-arabino-heptonate 7-phosphate <=> 3-Dehydroquinate + Orthophosphate (R03083, EC 4.2.3.4). Catalysed by 3-dehydroquinate synthase: aroB (NWF22_21785).
Step 3: 3-Dehydroquinate <=> 3-Dehydroshikimate. 3-Dehydroquinate <=> 3-Dehydroshikimate + H2O (R03084, EC 4.2.1.10). Catalysed by 3-dehydroquinate dehydratase II: aroQ (NWF22_11095).
Step 4: 3-Dehydroshikimate <=> Shikimate. Shikimate + NADP+ <=> 3-Dehydroshikimate + NADPH + H+ (R02413, EC 1.1.1.25). Catalysed by shikimate dehydrogenase: NWF22_23510.
Step 5: Shikimate <=> Shikimate 3-phosphate. ATP + Shikimate <=> ADP + Shikimate 3-phosphate (R02412, EC 2.7.1.71). Catalysed by shikimate kinase: NWF22_21780.
Step 6: Shikimate 3-phosphate <=> 5-O-(1-Carboxyvinyl)-3-phosphoshikimate. Phosphoenolpyruvate + Shikimate 3-phosphate <=> Orthophosphate + 5-O-(1-Carboxyvinyl)-3-phosphoshikimate (R03460, EC 2.5.1.19). Catalysed by 3-phosphoshikimate 1-carboxyvinyltransferase: aroA (NWF22_02780).
Step 7: 5-O-(1-Carboxyvinyl)-3-phosphoshikimate <=> Chorismate. 5-O-(1-Carboxyvinyl)-3-phosphoshikimate <=> Chorismate + Orthophosphate (R01714, EC 4.2.3.5). Catalysed by chorismate synthase: aroC (NWF22_21775).

Pyrimidine deoxyribonucleotide biosynthesis, UDP => dTTP (module M00938, complete in this genome):
Step 1: UDP <=> dUDP. Reaction R02018 (nrdE, nrdF, NWF22_12750), as in step 7 of module M00053.
Step 2: dUDP <=> dUTP. Reaction R02331 (ndk), as in step 8 of module M00053.
Step 3: dUTP <=> dUMP. dUTP + H2O <=> dUMP + Diphosphate (R02100, EC 3.6.1.23). Catalysed by dUTP diphosphatase: dut (NWF22_21320).
Step 4: dUMP <=> dTMP. dUMP + 5,10-Methylenetetrahydrofolate <=> Dihydrofolate + dTMP (R02101, EC 2.1.1.45). Catalysed by thymidylate synthase: NWF22_20975. Alternatively: 5,10-Methylenetetrahydrofolate + dUMP + NADPH + H+ <=> Tetrahydrofolate + dTMP + NADP+ (R06613, EC 2.1.1.148). Catalysed by thymidylate synthase (FAD): thyX (NWF22_21010).
Step 5: dTMP <=> dTDP. ATP + dTMP <=> ADP + dTDP (R02094, EC 2.7.4.9). Catalysed by dTMP kinase: NWF22_02975.
Step 6: dTDP <=> dTTP. ATP + dTDP <=> ADP + dTTP (R02093, EC 2.7.4.6). Catalysed by nucleoside-diphosphate kinase: ndk.

UDP-MurNAc biosynthesis, Fru-6P => UDP-MurNAc (module M00995, complete in this genome):
Step 1: D-Fructose 6-phosphate <=> D-Glucosamine 6-phosphate. L-Glutamine + D-Fructose 6-phosphate <=> L-Glutamate + D-Glucosamine 6-phosphate (R00768, EC 2.6.1.16). Catalysed by glutamine---fructose-6-phosphate transaminase (isomerizing): glmS (NWF22_18775).
